EMBL GEMs Bacteroides stercoris ATCC 43183: 4 hydroxyphenylacetate catabolism
Organism: Bacteroides stercoris ATCC 43183
6 reactions and 3 genes.
The model file names no subsystems; reactions are grouped by the subsystem or pathway that their identifiers have in BiGG, VMH, KEGG or MetaCyc, so a group may be only a fragment of its pathway.

- 5-Carboxymethyl-2-hydroxymuconate -> 5-Carboxy-2-oxohept-3-enedioate in the cytosol. 5 carboxymethyl 2 hydroxymuconate delta isomerase (EC 5.3.3.10), no gene assigned.
- H+ + 5-Carboxy-2-oxohept-3-enedioate -> CO2 + 2-Hydroxyhepta-2-4-dienedioate in the cytosol. 5 carboxy 2 oxohept 3 enedioate decarboxylation, encoded by BACSTE_RS16590.
- H2O + 2-Hydroxyhepta-2-4-dienedioate -> 4-Hydroxy-2-ketopimelate in the cytosol. 2hh24dd hydratase, no gene assigned.
- 4-Hydroxy-2-ketopimelate -> Pyruvate + Succinic semialdehyde in the cytosol. 4h2kpi Lyase (EC 4.1.2.52), no gene assigned.
- H+ + NADH + O2 + 4-Hydroxyphenylacetate -> H2O + NAD+ + 3-4-Dihydroxyphenylacetate in the cytosol. 4 hydroxyphenylacetate 3 monooxygenase nadh (EC 1.14.14.9), encoded by thiD.
- O2 + 3-4-Dihydroxyphenylacetate -> H+ + 2-Hydroxy-5-carboxymethylmuconate-Semialdehyde in the cytosol. 3 4 dihydroxyphenylacetate 2 3 dioxygenase (EC 1.13.11.15), encoded by BACSTE_RS06675.

Genes: BACSTE_RS06675, thiD, BACSTE_RS16590